Cysteine and methionine metabolism in Saccharomyces cerevisiae S288C
Subsystem of The Consensus Genome-Scale Metabolic Model of Yeast (hongzhonglu/digital_cell_course), a genome-scale metabolic model of Saccharomyces cerevisiae S288C. It holds 19 reactions and 20 genes.

- 5'-S-methyl-5'-thioadenosine + phosphate → adenine + S-methyl-5-thio-alpha-D-ribose 1-phosphate in the cytoplasm. 5'-methylthioadenosine phosphorylase (EC 2.4.2.28), encoded by MEU1 [YLR017W]. PMID 14506228.
- S-methyl-5-thio-alpha-D-ribose 1-phosphate ⇌ S-methyl-5-thio-D-ribulose 1-phosphate in the cytoplasm. 5-methylthioribose-1-phosphate isomerase, encoded by MRI1 [YPR118W]. PMID 14506228.
- S-methyl-5-thio-D-ribulose 1-phosphate → 5-(methylsulfanyl)-2,3-dioxopentyl phosphate + H2O in the cytoplasm. 5-methylthio-5-deoxy-D-ribulose 1-phosphate dehydratase, encoded by MDE1 [YJR024C]. PMID 14506228. MetaNetX ID curated (PR #220)
- 5-(methylsulfanyl)-2,3-dioxopentyl phosphate + 3 H2O → 4-methylthio-2-oxobutanoate + formate + 6 H+ + phosphate in the cytoplasm. 2,3-diketo-5-methylthio-1-phosphopentane degradation reaction (EC 1.13.11.54, 3.1.3.77), encoded by UTR4 [YEL038W] and ADI1 [YMR009W]. PMID 14506228.
- 4-methylthio-2-oxobutanoate + L-glutamate → 2-oxoglutarate + L-methionine in the cytoplasm. 2-keto-4-methylthiobutyrate transamination, encoded by BAT1 [YHR208W] or BAT2 [YJR148W] or ARO8 [YGL202W] or ARO9 [YHR137W]. PMID 14506228.
- 2-oxobutanoate + L-glutamate ⇌ 2-oxoglutarate + 2-aminobutanoate in the cytoplasm. 2-aminobutanoate:2-oxoglutarate aminotransferase (EC 2.6.1.42), no gene assigned. added after the Biolog update (PR #149); 2-aminobutanoate_N Source
- ATP + H2O + L-methionine → diphosphate + phosphate + S-adenosyl-L-methionine in the cytoplasm. methionine adenosyltransferase (EC 2.5.1.6), encoded by SAM2 [YDR502C] or SAM1 [YLR180W]. PMID 194884.
- H2O + N(alpha)-acetyl-L-methionine ⇌ acetate + L-methionine in the cytoplasm. N-Acyl-Aliphatic-L-Amino Acid Amidohydrolase (EC 3.5.1.14), no gene assigned. added after the Biolog update (PR #149); N(alpha)-acetyl-L-methionine_S Source
- H2O + S-adenosyl-L-homocysteine → adenosine + L-homocysteine in the cytoplasm. adenosylhomocysteinase (EC 3.3.1.1), encoded by SAH1 [YER043C]. PMID 15556636.
- 5-methyltetrahydrofolate + L-homocysteine → L-methionine + THF in the cytoplasm. methionine synthase (EC 2.1.1.14), encoded by MET6 [YER091C]. PMID 16083849. model.S(601,584) curated (PR #222)
- hydrogen sulfide + O-succinyl-L-homoserine ⇌ L-homocysteine + succinate in the cytoplasm. O4-succinyl-L-homoserine:hydrogen sulfide S-(3-amino-3-carboxypropyl)transferase; O-succinyl-L-homoserine succinate-lyase (adding hydrogen sulfide) (EC 2.5.1.-, 2.5.1.48), encoded by STR2 [YJR130C] or HSU1 [YLL058W] or YML082W. added after the Biolog update (PR #149); rhea:27826;L-methionine_N Source
- L-cysteine + O-succinyl-L-homoserine ⇌ H+ + L-cystathionine + succinate in the cytoplasm. O-succinylhomoserine lyase (L-cysteine) (EC 4.4.1.1), encoded by HSU1 [YLL058W] or YML082W or CYS3 [YAL012W]. PMID 8511969.
- H2O + O-succinyl-L-homoserine → 2-oxobutanoate + ammonium + H+ + succinate in the cytoplasm. O-Succinyl-L-homoserine succinate-lyase (deaminating; 2-oxobutanoate-forming) (EC 2.5.1.48), encoded by HSU1 [YLL058W] or YML082W. added after new annotation (PR #142) | rxnDirection curated (PR #227)
- S-sulfanyl-[L-cysteine desulfurase] + [disordered-form [Fe-S] cluster scaffold protein] → S-sulfanyl-[cysteine desulfurase]-[disordered-form scaffold protein] complex in the mitochondrion. Iron sulfur cluster assembly protein 2, mitochondrial (Iron sulfur cluster scaffold protein 2), encoded by ISU2 [YOR226C] or ISU1 [YPL135W]. added after new annotation (PR #142)
- H2O + 3-sulfino-L-alanine → H+ + L-alanine + sulphite in the cytoplasm. 3-Sulfino-L-alanine 4-carboxy-lyase (EC 3.13.1.-), no gene assigned. added after the Biolog update (PR #149); rhea:28278;3-sulfino-L-alanine_S Source | model.S(601,3735) curated (PR #222)
- coenzyme A + H+ + N-acetyl-L-cysteine ⇌ acetyl-CoA + L-cysteine in the cytoplasm. Amino-Acid N-Acetyltransferase, no gene assigned. added after the Biolog update (PR #149); bigg:RE2223M;N-acetyl-L-cysteine_S Source
- acetyl-CoA + L-homoserine → coenzyme A + O-acetyl-L-homoserine in the cytoplasm. homoserine O-trans-acetylase (EC 2.3.1.31), encoded by MET2 [YNL277W]. PMID 16232856.
- L-cysteine + O-acetyl-L-homoserine → acetate + H+ + L-cystathionine in the cytoplasm. cystathionine gamma-synthase (EC 2.5.1.48), encoded by STR2 [YJR130C]. PMID 10821189.
- H2O + L-cysteate → ammonium + H+ + pyruvate + sulphite in the cytoplasm. L-cysteate bisulfite-lyase (deaminating) (EC 4.4.1.25), no gene assigned. added after the Biolog update (PR #149); rhea:13441;L-cysteate_S Source | model.S(601,3772) curated (PR #222)